A KEGG organism pathway
Organism: Tripterygium wilfordii (thunder duke vine) (Eukaryotes > Plants > Eudicots > Bittersweet family) (part 2 of 2)
Genes are placed on KEGG's reference pathway by orthology. The organism may not use every step.

Further reactions:
* 2-Oxoglutarate <=> Succinyl-CoA. 2-Oxoglutarate + CoA + NAD+ <=> Succinyl-CoA + CO2 + NADH + H+ (R08549, EC 1.2.1.105). Catalysed by dihydrolipoyl dehydrogenase: 120012986, 120013589, 120014412, 120014718; 2-oxoglutarate dehydrogenase E2 component (dihydrolipoamide succinyltransferase): 119992196, 120000541, 120007825.
* L-Glutamate <=> 4-Aminobutanoate. L-Glutamate <=> 4-Aminobutanoate + CO2 (R00261, EC 4.1.1.15). Catalysed by glutamate decarboxylase: 119985519, 119987321, 120012768.
* 4-Aminobutanoate <=> Succinate semialdehyde. 4-Aminobutanoate + Pyruvate <=> Succinate semialdehyde + L-Alanine (R10178, EC 2.6.1.96). Catalysed by 4-aminobutyrate---pyruvate transaminase: 119980042.
* L-Glutamate <=> L-Glutamyl-tRNA(Glu). tRNA(Glu) + L-Glutamate + ATP <=> L-Glutamyl-tRNA(Glu) + Diphosphate + AMP (R05578, EC 6.1.1.17). Catalysed by glutamyl-tRNA synthetase: 119981755, 120011019, 120011062.
* (S)-4-Amino-5-oxopentanoate <=> 5-Aminolevulinate. 5-Aminolevulinate <=> (S)-4-Amino-5-oxopentanoate (R02272, EC 5.4.3.8). Catalysed by glutamate-1-semialdehyde 2,1-aminomutase: 119985285, 120004119.
* Hydroxymethylbilane <=> Uroporphyrinogen III. Hydroxymethylbilane <=> Uroporphyrinogen III + H2O (R03165, EC 4.2.1.75). Catalysed by uroporphyrinogen-III synthase: 120008918.
* Isocitrate <=> Glyoxylate. Isocitrate <=> Succinate + Glyoxylate (R00479, EC 4.1.3.1). Catalysed by isocitrate/methylisocitrate lyase: 119991312, 120000940.
* Isocitrate <=> 2-Oxoglutarate. Isocitrate + NAD+ <=> 2-Oxoglutarate + CO2 + NADH + H+ (R00709, EC 1.1.1.41). Catalysed by isocitrate dehydrogenase (NAD+): 119997252, 120012923, 120013843.
* 3-Phospho-D-glycerate <=> 3-Phosphonooxypyruvate. 3-Phospho-D-glycerate + NAD+ <=> 3-Phosphonooxypyruvate + NADH + H+ (R01513, EC 1.1.1.95). Catalysed by D-3-phosphoglycerate dehydrogenase / 2-oxoglutarate reductase: 120002630, 120007329, 120009578, 120014935.
* D-Fructose 6-phosphate <=> D-Fructose 1,6-bisphosphate. Diphosphate + D-Fructose 6-phosphate <=> Orthophosphate + D-Fructose 1,6-bisphosphate (R00764, EC 2.7.1.90). Catalysed by diphosphate-dependent phosphofructokinase: 119989990, 119990860, 119999228, 120010332.
* D-Ribose 5-phosphate <=> 5-Phospho-alpha-D-ribose 1-diphosphate. ATP + D-Ribose 5-phosphate <=> AMP + 5-Phospho-alpha-D-ribose 1-diphosphate (R01049, EC 2.7.6.1). Catalysed by ribose-phosphate pyrophosphokinase: 119983651, 119986633, 120017065.
* L-Pipecolate <=> (S)-2,3,4,5-Tetrahydropyridine-2-carboxylate. L-Pipecolate + Oxygen <=> (S)-2,3,4,5-Tetrahydropyridine-2-carboxylate + Hydrogen peroxide (R02204, EC 1.5.3.7). Catalysed by sarcosine oxidase / L-pipecolate oxidase: 119993304.
* L-2-Aminoadipate 6-semialdehyde <=> L-2-Aminoadipate. L-2-Aminoadipate 6-semialdehyde + NAD+ + H2O <=> L-2-Aminoadipate + NADH + H+ (R03102, EC 1.2.1.31). Catalysed by aldehyde dehydrogenase family 7 member A1: 119984486.
* L-2-Aminoadipate 6-semialdehyde <=> L-2-Aminoadipate. L-2-Aminoadipate 6-semialdehyde + NADP+ + H2O <=> L-2-Aminoadipate + NADPH + H+ (R03103, EC 1.2.1.31). Catalysed by aldehyde dehydrogenase family 7 member A1: 119984486.
* L-Serine <=> O-Acetyl-L-serine. L-Serine + Acetyl-CoA <=> O-Acetyl-L-serine + CoA (R00586, EC 2.3.1.30). Catalysed by serine O-acetyltransferase: 119985714, 119988624, 119996004, 120004769, 120006327, 120012315, 120013856.
* Hydrogen sulfide + O-Acetyl-L-serine <=> Acetate + L-Cysteine. O-Acetyl-L-serine + Hydrogen sulfide <=> L-Cysteine + Acetate (R00897, EC 2.5.1.47). Catalysed by cysteine synthase: 119981288, 119989633, 120009776, 120009897, 120012069, 120014609, 120014610; L-3-cyanoalanine synthase/ cysteine synthase: 120003285.
* L-Serine <=> 5,10-Methylenetetrahydromethanopterin. L-Serine + 5,6,7,8-Tetrahydromethanopterin <=> 5,10-Methylenetetrahydromethanopterin + Glycine + H2O (R09099, EC 2.1.2.1). Catalysed by glycine hydroxymethyltransferase: 119982527, 119983365, 119988562, 119998347, 120000869, 120006709, 120009515, 120010089, 120011379, 120015457.
* 2-Phospho-D-glycerate <=> 3-Phospho-D-glycerate (R01518, EC 5.4.2.11, 5.4.2.12). Catalysed by 2,3-bisphosphoglycerate-dependent phosphoglycerate mutase: 120009644, 120011401, 120012141; 2,3-bisphosphoglycerate-independent phosphoglycerate mutase: 119993112.
* alpha-D-Glucose 6-phosphate <=> beta-D-Fructose 6-phosphate (R02740, EC 5.3.1.9). Catalysed by glucose-6-phosphate isomerase: 120000782.
* Homogentisate <=> 4-Maleylacetoacetate. Homogentisate + Oxygen <=> 4-Maleylacetoacetate (R02519, EC 1.13.11.5). Catalysed by homogentisate 1,2-dioxygenase: 119987788, 119990142.
* 4-Maleylacetoacetate <=> 4-Fumarylacetoacetate (R03181, EC 5.2.1.2). Catalysed by maleylacetoacetate isomerase: 120004350.
* 3-Fumarylpyruvate <=> Fumarate + Pyruvate. 3-Fumarylpyruvate + H2O <=> Fumarate + Pyruvate (R01085, EC 3.7.1.5). Catalysed by acylpyruvate hydrolase: 120015702.
* Formate <=> CO2. Formate + NAD+ <=> H+ + CO2 + NADH (R00519, EC 1.17.1.9). Catalysed by formate dehydrogenase: 120009422.
* S-(Hydroxymethyl)glutathione <=> S-Formylglutathione. S-(Hydroxymethyl)glutathione + NAD+ <=> S-Formylglutathione + NADH + H+ (R06983, EC 1.1.1.284). Catalysed by S-(hydroxymethyl)glutathione dehydrogenase / alcohol dehydrogenase: 119999615, 120006873, 120009086, 120009088, 120009089, 120009090, 120009091, 120009893, 120010359.
* S-Formylglutathione <=> Formate. S-Formylglutathione + H2O <=> Formate + Glutathione (R00527, EC 3.1.2.12). Catalysed by S-formylglutathione hydrolase: 119998180.
* D-Gluconic acid <=> 6-Phospho-D-gluconate. ATP + D-Gluconic acid <=> ADP + 6-Phospho-D-gluconate (R01737, EC 2.7.1.12). Catalysed by gluconokinase: 120015944.
* Xanthine <=> Urate. Xanthine + NAD+ + H2O <=> Urate + NADH + H+ (R02103, EC 1.17.1.4). Catalysed by xanthine dehydrogenase/oxidase: 119996112.
* Urate <=> 5-Hydroxyisourate. Urate + Oxygen + H2O <=> 5-Hydroxyisourate + Hydrogen peroxide (R02106, EC 1.7.3.3). Catalysed by urate oxidase: 119989287.
* (S)-Allantoin <=> Allantoate. (S)-Allantoin + H2O <=> Allantoate (R02425, EC 3.5.2.5). Catalysed by allantoinase: 119989902.
* Urea <=> HCO3- + Ammonia. Urea + 2 H2O <=> HCO3- + 2 Ammonia (R13420, EC 3.5.1.5). Catalysed by urease: 120000124, 120000127.
* Ammonia <=> L-Glutamine. ATP + L-Glutamate + Ammonia <=> ADP + Orthophosphate + L-Glutamine (R00253, EC 6.3.1.2). Catalysed by glutamine synthetase: 119980325, 119993949, 119995489, 119998185, 120012169, 120014708.
* (S)-Ureidoglycolate <=> Ammonia + CO2. (S)-Ureidoglycolate + H2O <=> Glyoxylate + 2 Ammonia + CO2 (R00469, EC 3.5.1.116). Catalysed by ureidoglycolate amidohydrolase: 120015476.
* Allantoate <=> (S)-Ureidoglycine. Allantoate + H2O <=> (S)-Ureidoglycine + Ammonia + CO2 (R02423, EC 3.5.3.9). Catalysed by allantoate deiminase: 119988211, 120004898.
* (S)-Ureidoglycine <=> (S)-Ureidoglycolate. (S)-Ureidoglycine + H2O <=> (S)-Ureidoglycolate + Ammonia (R05554, EC 3.5.3.26). Catalysed by (S)-ureidoglycine aminohydrolase: 120016816.
* 1,3,7-Trimethyluric acid <=> 3,6,8-Trimethylallantoin. 1,3,7-Trimethyluric acid + Oxygen + 2 H2O <=> 3,6,8-Trimethylallantoin + CO2 + Hydrogen peroxide (R07981, EC 1.7.3.3). Catalysed by urate oxidase: 119989287.
* Acrylic acid <=> Acrylamide. Acrylic acid + Ammonia <=> Acrylamide + H2O (R05551, EC 3.5.1.4). Catalysed by amidase: 119991145, 119991147.
* Sulfate <=> Adenylyl sulfate. ADP + Sulfate <=> Orthophosphate + Adenylyl sulfate (R00530, EC 2.7.7.5). Catalysed by sulfate adenylyltransferase (ADP) / adenylylsulfatase: 119979964.
* 3'-Phosphoadenylyl sulfate <=> Adenylyl sulfate. 3'-Phosphoadenylyl sulfate + H2O <=> Adenylyl sulfate + Orthophosphate (R00508, EC 3.1.3.7). Catalysed by 3'(2'), 5'-bisphosphate nucleotidase: 119985007, 119988376, 119989829, 120005479; 3'(2'), 5'-bisphosphate nucleotidase / inositol polyphosphate 1-phosphatase: 120002309.
* Sulfite <=> Sulfate. Sulfite + Oxygen + H2O <=> Sulfate + Hydrogen peroxide (R00533, EC 1.8.3.1). Catalysed by sulfite oxidase: 119999976, 120008409.
* Sulfite <=> Adenylyl sulfate. AMP + Sulfite + Glutathione disulfide <=> Adenylyl sulfate + 2 Glutathione (R05717, EC 1.8.4.9). Catalysed by adenylyl-sulfate reductase (glutathione): 119989640, 119990033.
* O-Succinyl-L-homoserine + Hydrogen sulfide <=> L-Homocysteine + Succinate (R01288, EC 2.5.1.48). Catalysed by cystathionine gamma-synthase: 120016145.
* S-Sulfanylglutathione <=> Sulfite. S-Sulfanylglutathione + Oxygen + H2O <=> Glutathione + Sulfite (R08678, EC 1.13.11.18). Catalysed by sulfur dioxygenase: 119981767.
* Methanethiol <=> Hydrogen sulfide. Methanethiol + Oxygen + H2O <=> Hydrogen sulfide + Formaldehyde + Hydrogen peroxide (R01851, EC 1.8.3.4). Catalysed by methanethiol oxidase: 120013524.
* Thiosulfate <=> Sulfite. Thiosulfate + Cyanide ion <=> Sulfite + Thiocyanate (R01931, EC 2.8.1.1). Catalysed by thiosulfate/3-mercaptopyruvate sulfurtransferase: 119985730, 119989224.
* D-Glucose 1-phosphate <=> UDP-glucose. UTP + D-Glucose 1-phosphate <=> Diphosphate + UDP-glucose (R00289, EC 2.7.7.64). Catalysed by UDP-sugar pyrophosphorylase: 119996987.
* O-Phospho-L-serine <=> L-Serine. O-Phospho-L-serine + H2O <=> L-Serine + Orthophosphate (R00582, EC 3.1.3.3). Catalysed by phosphoserine phosphatase: 120002815, 120015369.
* Ethanol <=> Acetaldehyde. Ethanol + NADP+ <=> Acetaldehyde + NADPH + H+ (R00746, EC 1.1.1.2). Catalysed by alcohol dehydrogenase (NADP+): 119985623, 120011896, 120012954, 120013273, 120013274.
* Ethanol <=> Acetaldehyde. Ethanol + NAD+ <=> Acetaldehyde + NADH + H+ (R00754, EC 1.1.1.1). Catalysed by alcohol dehydrogenase: 119981462, 119981464, 119999872; S-(hydroxymethyl)glutathione dehydrogenase / alcohol dehydrogenase: 119999615, 120006873, 120009086, 120009088, 120009089, 120009090, 120009091, 120009893, 120010359; alcohol dehydrogenase class-P: 119993423, 120012305, 120012434.
* D-Fructose 1-phosphate <=> Glycerone phosphate. D-Fructose 1-phosphate <=> Glycerone phosphate + D-Glyceraldehyde (R02568, EC 4.1.2.13). Catalysed by fructose-bisphosphate aldolase, class I: 119982008, 119985415, 119991177, 119993409, 119998698, 120002438, 120002835, 120013352, 120013440.
* alpha-D-Glucose <=> beta-D-Glucose (R01602, EC 5.1.3.3). Catalysed by aldose 1-epimerase: 119993538.
* beta-D-Glucose <=> beta-D-Glucose 6-phosphate. ATP + beta-D-Glucose <=> ADP + beta-D-Glucose 6-phosphate (R01600, EC 2.7.1.1). Catalysed by hexokinase: 119986101, 119997707, 120004031, 120005880, 120007649, 120008893, 120010289, 120012324.
* alpha-D-Glucose <=> alpha-D-Glucose 6-phosphate. ATP + alpha-D-Glucose <=> ADP + alpha-D-Glucose 6-phosphate (R01786, EC 2.7.1.1). Catalysed by hexokinase: 119986101, 119997707, 120004031, 120005880, 120007649, 120008893, 120010289, 120012324.
* D-Glucose 1-phosphate <=> alpha-D-Glucose 6-phosphate (R00959, EC 5.4.2.2). Catalysed by phosphoglucomutase: 119985679, 119998447, 120013588.
* Benzoyl phosphate <=> Benzoate. Benzoyl phosphate + H2O <=> Benzoate + Orthophosphate (R01421, EC 3.6.1.7). Catalysed by acylphosphatase: 119998153, 120013837.
* D-Glucuronate 1-phosphate <=> UDP-glucuronate. UTP + D-Glucuronate 1-phosphate <=> Diphosphate + UDP-glucuronate (R01381, EC 2.7.7.64). Catalysed by UDP-sugar pyrophosphorylase: 119996987.
* Pyridoxine <=> Pyridoxal. Pyridoxine + NADP+ <=> Pyridoxal + NADPH + H+ (R01708, EC 1.1.1.65). Catalysed by pyridoxine 4-dehydrogenase: 120001831.
* L-Homoserine <=> O-Phospho-L-homoserine. ATP + L-Homoserine <=> ADP + O-Phospho-L-homoserine (R01771, EC 2.7.1.39). Catalysed by homoserine kinase: 119992268.
* O-Phospho-L-homoserine <=> L-Threonine. O-Phospho-L-homoserine + H2O <=> L-Threonine + Orthophosphate (R01466, EC 4.2.3.1). Catalysed by threonine synthase: 119993429.
* L-Threonine <=> Glycine. L-Threonine <=> Glycine + Acetaldehyde (R00751, EC 4.1.2.48). Catalysed by threonine aldolase: 120008542.
* L-Homoserine <=> L-Aspartate 4-semialdehyde. L-Homoserine + NAD+ <=> L-Aspartate 4-semialdehyde + NADH + H+ (R01773, EC 1.1.1.3). Catalysed by bifunctional aspartokinase / homoserine dehydrogenase 1: 119992294, 120010977.
* L-Homoserine <=> L-Aspartate 4-semialdehyde. L-Homoserine + NADP+ <=> L-Aspartate 4-semialdehyde + NADPH + H+ (R01775, EC 1.1.1.3). Catalysed by bifunctional aspartokinase / homoserine dehydrogenase 1: 119992294, 120010977.
* Pectin <=> Pectate. Pectin + n H2O <=> n Methanol + Pectate (R02362, EC 3.1.1.11). Catalysed by pectinesterase: 119981814, 119983543, 119983963, 119984545, 119985587, 119989410, 119991314, 119991452, 119993612, 119997650, 120005301, 120006623, 120016146.
* Pectate <=> Digalacturonate. Pectate + H2O <=> Digalacturonate + Pectate (R02360, EC 3.2.1.15). Catalysed by polygalacturonase: 119995349, 120005440, 120006669, 120006872, 120007269, 120011196.
* Digalacturonate <=> D-Galacturonate. Digalacturonate + H2O <=> 2 D-Galacturonate (R07413, EC 3.2.1.67). Catalysed by galacturan 1,4-alpha-galacturonidase: 119990943, 119995656, 120012680, 120012682, 120014397.
* Pectate <=> 4-(4-Deoxy-alpha-D-gluc-4-enuronosyl)-D-galacturonate. Pectate <=> 4-(4-Deoxy-alpha-D-gluc-4-enuronosyl)-D-galacturonate + Pectate (R02361, EC 4.2.2.2). Catalysed by pectate lyase: 119980062, 119985056, 119985302, 119988638, 119999119, 120000865, 120004905, 120005317, 120016763.
* (S)-Lactate <=> Pyruvate. (S)-Lactate + NAD+ <=> Pyruvate + NADH + H+ (R00703, EC 1.1.1.27). Catalysed by L-lactate dehydrogenase: 119980522, 119980605.
* 6-Hydroxyhexanoic acid <=> Adipate semialdehyde. 6-Hydroxyhexanoic acid + NADP+ <=> Adipate semialdehyde + NADPH + H+ (R05231, EC 1.1.1.2). Catalysed by alcohol dehydrogenase (NADP+): 119985623, 120011896, 120012954, 120013273, 120013274.
* LL-2,6-Diaminoheptanedioate <=> meso-2,6-Diaminoheptanedioate (R02735, EC 5.1.1.7). Catalysed by diaminopimelate epimerase: 120012869.
* 3-Hydroxy-3-(4-methylpent-3-en-1-yl)glutaryl-CoA <=> 7-Methyl-3-oxo-6-octenoyl-CoA. 3-Hydroxy-3-(4-methylpent-3-en-1-yl)glutaryl-CoA <=> 7-Methyl-3-oxo-6-octenoyl-CoA + Acetate (R08090, EC 4.1.3.4). Catalysed by hydroxymethylglutaryl-CoA lyase: 119988602, 120002988, 120011769.
* (2E)-5-Methylhexa-2,4-dienoyl-CoA <=> 3-Hydroxy-5-methylhex-4-enoyl-CoA. (2E)-5-Methylhexa-2,4-dienoyl-CoA + H2O <=> 3-Hydroxy-5-methylhex-4-enoyl-CoA (R08093, EC 4.2.1.17). Catalysed by enoyl-CoA hydratase: 120014062.
* O-Phospho-L-serine <=> 3-Phosphonooxypyruvate. O-Phospho-L-serine + 2-Oxoglutarate <=> 3-Phosphonooxypyruvate + L-Glutamate (R04173, EC 2.6.1.52). Catalysed by phosphoserine aminotransferase: 120013336, 120014445.
* Protoanemonin <=> cis-Acetylacrylate. Protoanemonin + H2O <=> cis-Acetylacrylate (R05510, EC 3.1.1.45). Catalysed by carboxymethylenebutenolidase: 119982055, 120007002.
* cis-4-Carboxymethylenebut-2-en-4-olide <=> 2-Maleylacetate. cis-4-Carboxymethylenebut-2-en-4-olide + H2O <=> 2-Maleylacetate (R03893, EC 3.1.1.45). Catalysed by carboxymethylenebutenolidase: 119982055, 120007002.
* Chloroacetaldehyde <=> Chloroacetic acid. Chloroacetaldehyde + NAD+ + H2O <=> Chloroacetic acid + NADH + H+ (R05286, EC 1.2.1.3). Catalysed by aldehyde dehydrogenase (NAD+): 119994633, 119997415, 119999292, 120001825, 120015868, 120016818, 120017045, 120017105.
* trans-3-Chloro-2-propene-1-ol <=> trans-3-Chloroallyl aldehyde. trans-3-Chloro-2-propene-1-ol + NAD+ <=> trans-3-Chloroallyl aldehyde + NADH + H+ (R05233, EC 1.1.1.1). Catalysed by alcohol dehydrogenase: 119981462, 119981464, 119999872; S-(hydroxymethyl)glutathione dehydrogenase / alcohol dehydrogenase: 119999615, 120006873, 120009086, 120009088, 120009089, 120009090, 120009091, 120009893, 120010359.
* trans-3-Chloroallyl aldehyde <=> trans-3-Chloroacrylic acid. trans-3-Chloroallyl aldehyde + H2O <=> trans-3-Chloroacrylic acid + 2 H+ (R05237, EC 1.2.1.3). Catalysed by aldehyde dehydrogenase (NAD+): 119994633, 119997415, 119999292, 120001825, 120015868, 120016818, 120017045, 120017105.
* cis-3-Chloro-2-propene-1-ol <=> cis-3-Chloroallyl aldehyde. cis-3-Chloro-2-propene-1-ol + NAD+ <=> cis-3-Chloroallyl aldehyde + NADH + H+ (R05234, EC 1.1.1.1). Catalysed by alcohol dehydrogenase: 119981462, 119981464, 119999872; S-(hydroxymethyl)glutathione dehydrogenase / alcohol dehydrogenase: 119999615, 120006873, 120009086, 120009088, 120009089, 120009090, 120009091, 120009893, 120010359.
* cis-3-Chloroallyl aldehyde <=> cis-3-Chloroacrylic acid. cis-3-Chloroallyl aldehyde + H2O <=> cis-3-Chloroacrylic acid + 2 H+ (R05238, EC 1.2.1.3). Catalysed by aldehyde dehydrogenase (NAD+): 119994633, 119997415, 119999292, 120001825, 120015868, 120016818, 120017045, 120017105.
* cis-2-Chloro-4-carboxymethylenebut-2-en-1,4-olide <=> 2-Chloromaleylacetate. cis-2-Chloro-4-carboxymethylenebut-2-en-1,4-olide + H2O <=> 2-Chloromaleylacetate (R05511, EC 3.1.1.45). Catalysed by carboxymethylenebutenolidase: 119982055, 120007002.
* trans-4-Carboxymethylenebut-2-en-4-olide <=> 2-Maleylacetate. trans-4-Carboxymethylenebut-2-en-4-olide + H2O <=> 2-Maleylacetate (R06838, EC 3.1.1.45). Catalysed by carboxymethylenebutenolidase: 119982055, 120007002.
* 2,5-Dichloro-carboxymethylenebut-2-en-4-olide <=> 2,5-Dichloro-4-oxohex-2-enedioate. 2,5-Dichloro-carboxymethylenebut-2-en-4-olide + H2O <=> 2,5-Dichloro-4-oxohex-2-enedioate (R06835, EC 3.1.1.45). Catalysed by carboxymethylenebutenolidase: 119982055, 120007002.
* 1-Hydroxymethylnaphthalene <=> 1-Naphthaldehyde. 1-Hydroxymethylnaphthalene + NAD+ <=> 1-Naphthaldehyde + NADH + H+ (R06917, EC 1.1.1.1). Catalysed by alcohol dehydrogenase: 119981462, 119981464, 119999872; S-(hydroxymethyl)glutathione dehydrogenase / alcohol dehydrogenase: 119999615, 120006873, 120009086, 120009088, 120009089, 120009090, 120009091, 120009893, 120010359.
* (2-Naphthyl)methanol <=> 2-Naphthaldehyde. (2-Naphthyl)methanol + NAD+ <=> 2-Naphthaldehyde + NADH + H+ (R06927, EC 1.1.1.1). Catalysed by alcohol dehydrogenase: 119981462, 119981464, 119999872; S-(hydroxymethyl)glutathione dehydrogenase / alcohol dehydrogenase: 119999615, 120006873, 120009086, 120009088, 120009089, 120009090, 120009091, 120009893, 120010359.
* 2-Phenylacetamide <=> Phenylacetic acid. 2-Phenylacetamide + H2O <=> Phenylacetic acid + Ammonia (R02540, EC 3.5.1.4). Catalysed by amidase: 119991145, 119991147.
* Benzamide <=> Benzoate. Benzamide + H2O <=> Benzoate + Ammonia (R05590, EC 3.5.1.4). Catalysed by amidase: 119991145, 119991147.
* 5-Fluoromuconolactone <=> 2-Maleylacetate. 5-Fluoromuconolactone + H2O <=> 2-Maleylacetate + Hydrofluoric acid (R08120, EC 3.1.1.45). Catalysed by carboxymethylenebutenolidase: 119982055, 120007002.
* 4-Fluoromuconolactone <=> 2-Maleylacetate. 4-Fluoromuconolactone + H2O <=> 2-Maleylacetate + Hydrofluoric acid (R08121, EC 3.1.1.45). Catalysed by carboxymethylenebutenolidase: 119982055, 120007002.
* 2,3,5-Trichlorodienelactone <=> 2,3,5-Trichloromaleylacetate. 2,3,5-Trichlorodienelactone + H2O <=> 2,3,5-Trichloromaleylacetate (R09136, EC 3.1.1.45). Catalysed by carboxymethylenebutenolidase: 119982055, 120007002.
* 3-Chloro-2-methyldienelactone <=> 3-Chloro-2-methylmaleylacetate. 3-Chloro-2-methyldienelactone + H2O <=> 3-Chloro-2-methylmaleylacetate (R09220, EC 3.1.1.45). Catalysed by carboxymethylenebutenolidase: 119982055, 120007002.
* 2-Chloro-5-methyl-cis-dienelactone <=> 2-Chloro-5-methylmaleylacetate. 2-Chloro-5-methyl-cis-dienelactone + H2O <=> 2-Chloro-5-methylmaleylacetate (R09222, EC 3.1.1.45). Catalysed by carboxymethylenebutenolidase: 119982055, 120007002.
* (R)-Lactate <=> Methylglyoxal. (R)-Lactate <=> Methylglyoxal + H2O (R09796, EC 4.2.1.130). Catalysed by D-lactate dehydratase: 119991384, 120011282.

Other genes on the map:
* 119982529: prenylcysteine alpha-carboxyl methylesterase [K15889; EC 3.1.1.-]
* 119998383: prenylcysteine alpha-carboxyl methylesterase [K15889; EC 3.1.1.-]
* 120001639: prenylcysteine alpha-carboxyl methylesterase [K15889; EC 3.1.1.-]
* 120011968: prenylcysteine alpha-carboxyl methylesterase [K15889; EC 3.1.1.-]

The pathway described above: Microbial metabolism in diverse environments - Tripterygium wilfordii (thunder duke vine)
KEGG pathway twl01120

Modules complete in this genome:
* Pentose phosphate pathway, oxidative phase, glucose-6P => ribulose-5P (M00006)
* Pentose phosphate pathway, non-oxidative phase, fructose-6P => ribose-5P (M00007)
* C4-dicarboxylic acid cycle, phosphoenolpyruvate carboxykinase type (M00170)
* C4-dicarboxylic acid cycle, NAD - malic enzyme type (M00171)
* C4-dicarboxylic acid cycle, NADP - malic enzyme type (M00172)
* Assimilatory nitrate reduction, nitrate => ammonia (M00531)
* CAM (Crassulacean acid metabolism), dark (M00168)
* CAM (Crassulacean acid metabolism), light (M00169)
